Transport in Anaplasma phagocytophilum str. Webster
Subsystem of 1359162.3 (emmamglass/PATHGENN), a genome-scale metabolic model of Anaplasma phagocytophilum str. Webster. It holds 44 reactions.
The model file names no subsystems; reactions are grouped by the subsystem or pathway that their identifiers have in BiGG, VMH, KEGG or MetaCyc, so a group may be only a fragment of its pathway.

1. Pantothenate transport via diffusion (extracellular to periplasm) (rxn09166_c)
   PAN [extracellular] ⇌ PAN [cytosol]

2. Fructose transport via PEP:Pyr PTS (f6p generating) (rxn10175_c)
   D-Fructose [extracellular] + Phosphoenolpyruvate [cytosol] → Pyruvate [cytosol] + D-fructose-6-phosphate [cytosol]

3. Oxaloacetate Decarboxylase (na pump) (rxn30509_c)
   2 Na+ [extracellular] + Oxaloacetate [extracellular] + H+ [extracellular] ⇌ CO2 [cytosol] + Pyruvate [cytosol] + 2 Na+ [cytosol]

4. Light_rxn_2 (rxn31585_c)
   3 Phosphate [extracellular] + 14 H+ [extracellular] + 3 ADP [cytosol] ⇌ 3 H2O [cytosol] + 3 ATP [cytosol] + 11 H+ [cytosol]

5. Cotransport of L-methionine and H+ (rxn47471_c)
   2 L-Methionine [extracellular] + 2 H+ [extracellular] ⇌ 2 L-Methionine [cytosol] + 2 H+ [cytosol]

6. deoxycytidine transport via diffusion (extracellular to periplasm) (rxn08317_c)
   Deoxycytidine [extracellular] ⇌ Deoxycytidine [cytosol]

7. Trans-Rxnavi-26458.Ce.Brachyexp.Deoxyadenosine_Deoxyadenosine (rxn10939_c)
   Deoxyadenosine [extracellular] ⇌ Deoxyadenosine [cytosol]

8. Thiamine transport via diffusion (extracellular to periplasm) (rxn09300_c)
   Thiamin [extracellular] ⇌ Thiamin [cytosol]

9. cobalt (Co+2) transport via diffusion (extracellular to periplasm) (rxn08241_c)
   Co2+ [extracellular] ⇌ Co2+ [cytosol]

10. Cotransport of L-serine and H+ (rxn42988_c)
   2 L-Serine [extracellular] + 2 H+ [extracellular] ⇌ 2 L-Serine [cytosol] + 2 H+ [cytosol]

11. Cotransport of L-cysteine and H+ (rxn47074_c)
   2 L-Cysteine [extracellular] + 2 H+ [extracellular] ⇌ 2 H+ [cytosol] + 2 L-Cysteine [cytosol]

12. tryptophan uptake (rxn05222_c)
   L-Tryptophan [extracellular] ⇌ L-Tryptophan [cytosol]

13. Cotransport of L-phenylalanine and H+ (rxn40745_c)
   2 L-Phenylalanine [extracellular] + 2 H+ [extracellular] ⇌ 2 L-Phenylalanine [cytosol] + 2 H+ [cytosol]

14. Nonpolar-Amino-Acid-Transporting Atpase (rxn05168_c), EC 3.6.3.22
   H2O [extracellular] + L-Valine [extracellular] + ATP [cytosol] → ADP [cytosol] + Phosphate [cytosol] + H+ [cytosol] + L-Valine [cytosol]

15. Trans-Rxnbwi-115362.Ce.Maizeexp.Val_Val (rxn05245_c)
   L-Valine [extracellular] ⇌ L-Valine [cytosol]

16. calcium (Ca+2) transport via diffusion (extracellular to periplasm) (rxn08186_c)
   Ca2+ [extracellular] ⇌ Ca2+ [cytosol]

17. L-threonine transport via diffusion (extracellular to periplasm) (rxn09307_c)
   L-Threonine [extracellular] ⇌ L-Threonine [cytosol]

18. L-tyrosine transport via diffusion (extracellular to periplasm) (rxn09339_c)
   L-Tyrosine [extracellular] ⇌ L-Tyrosine [cytosol]

19. manganese transport in via permease (no H+) (rxn08947_c)
   Mn2+ [extracellular] ⇌ Mn2+ [cytosol]

20. Vitamin B6 Transport (Plasma Membrane) (rxn13097_c)
   Pyridoxol [extracellular] ⇌ Pyridoxol [cytosol]

21. TRANS-RXN0-240.cp (rxn29122_c)
   BIOT [extracellular] ⇌ BIOT [cytosol]

22. TRANS-RXN-227.cm (rxn29082_c)
   Citrulline [extracellular] ⇌ Citrulline [cytosol]

23. Cotransport of L-histidine and H+ (rxn44825_c)
   2 H+ [extracellular] + 2 L-Histidine [extracellular] ⇌ 2 H+ [cytosol] + 2 L-Histidine [cytosol]

24. Folate Transport (Plasma Membrane) (rxn29888_c)
   Folate [extracellular] ⇌ Folate [cytosol]

25. Nicotinamide Transport (rxn10867_c)
   Nicotinamide [extracellular] ⇌ Nicotinamide [cytosol]

26. Cotransport of L-alanine and H+ (rxn47859_c)
   2 L-Alanine [extracellular] + 2 H+ [extracellular] ⇌ 2 L-Alanine [cytosol] + 2 H+ [cytosol]

27. Trithionate Reductase (rxn30531_c)
   Trithionate [extracellular] + Menaquinol 8 [extracellular] ⇌ Menaquinone 8 [cytosol] + Sulfite [cytosol] + H2S2O3 [cytosol]

28. Trans-Rxnbwi-115362.Ce.Maizeexp.Asn_Asn (rxn05220_c)
   L-Asparagine [extracellular] ⇌ L-Asparagine [cytosol]

29. Light_rxn_1 (rxn31584_c)
   2 NADPH [cytosol] + O2 [cytosol] + 14 H+ [cytosol] → 2 H2O [extracellular] + 2 NADP [cytosol] + 12 H+ [extracellular]

30. Cotransport of L-leucine and H+ (rxn46214_c)
   2 H+ [extracellular] + 2 L-Leucine [extracellular] ⇌ 2 H+ [cytosol] + 2 L-Leucine [cytosol]

31. Chloride/Proton Antiport (rxn08233_c)
   2 Cl- [extracellular] + H+ [extracellular] ⇌ H+ [cytosol] + 2 Cl- [cytosol]

32. Oxalate transport via proton symport (rxn12615_c)
   Oxalate [extracellular] + 2 H+ [extracellular] ⇌ 2 H+ [cytosol] + Oxalate [cytosol]

33. JM_Cre_733 (rxn34088_c)
   Oxaloacetate [extracellular] + H+ [extracellular] + Citrate [extracellular] ⇌ Oxaloacetate [cytosol] + H+ [cytosol] + Citrate [cytosol]

34. magnesium transport in/out via permease (no H+) (rxn05616_c), EC 1.A.35.-.-
   Mg [extracellular] ⇌ Mg [cytosol]

35. Nitrogen exchange, diffusion (rxn10577_c)
   N2 [extracellular] ⇌ N2 [cytosol]

36. - (rxn32502_c)
   L-Glutamate [extracellular] + L-Proline [extracellular] ⇌ L-Glutamate [cytosol] + L-Proline [cytosol]

37. Nitrite reductase (Menaquinol-8) (rxn30503_c)
   H+ [extracellular] + Nitrite [extracellular] + 3 Menaquinol 8 [extracellular] → 2 H2O [cytosol] + NH3 [cytosol] + 3 Menaquinone 8 [cytosol]

38. Riboflavin permease (rxn05224_c)
   Riboflavin [extracellular] ⇌ Riboflavin [cytosol]

39. Cotransport of L-glycine and H+ (rxn42058_c)
   2 Glycine [extracellular] + 2 H+ [extracellular] ⇌ 2 Glycine [cytosol] + 2 H+ [cytosol]

40. L-Lysine Transport Out Via Proton Antiport Reversible (rxn05305_c)
   L-Lysine [extracellular] + H+ [extracellular] ⇌ L-Lysine [cytosol] + H+ [cytosol]

41. L-Isoleucine Transport In Via Sodium Symport (rxn05241_c)
   L-Isoleucine [extracellular] + Na+ [extracellular] ⇌ L-Isoleucine [cytosol] + Na+ [cytosol]

42. Trans-Rxnbwi-115637.Ce.Maizeexp.L-Aspartate_L-Aspartate (rxn05217_c)
   L-Aspartate [extracellular] + H+ [extracellular] ⇌ L-Aspartate [cytosol] + H+ [cytosol]

43. D-Glucose Transport Via Pep:Pyr Pts (rxn05226_c)
   D-Glucose [extracellular] + Phosphoenolpyruvate [cytosol] → Pyruvate [cytosol] + D-glucose-6-phosphate [cytosol]

44. sodium independent glutamine/arginine exchange (rxn27379_c)
   L-Arginine [extracellular] + L-Glutamine [extracellular] ⇌ L-Arginine [cytosol] + L-Glutamine [cytosol]